Carnitine shuttle (endoplasmic reticular) in Homo sapiens
Subsystem of blankName (saracardoso/Metabolic_Models), a genome-scale metabolic model of Homo sapiens. It holds 131 reactions and 7 genes.

- CoA + O-acetylcarnitine <-> acetyl-CoA + L-carnitine in the endoplasmic reticulum. MAR02780 (EC 2.3.1.7), encoded by CRAT. PMID 14598172, 2351134, 6361812, 8132483. KEGG R02396; MetaNetX MNXR96926.
- L-carnitine [cytosol] + O-acetylcarnitine [endoplasmic reticulum] <-> L-carnitine [endoplasmic reticulum] + O-acetylcarnitine [cytosol]. MAR02778, encoded by SLC22A5. PMID 14598172, 18406340, 6361812, 8132483, 1735445, 1988962, 2351134, 2355017, 7892212. MetaNetX MNXR96898.
- L-carnitine [cytosol] + malonyl-carnitin [endoplasmic reticulum] <-> L-carnitine [endoplasmic reticulum] + malonyl-carnitin [cytosol]. MAR02783, encoded by SLC25A20 or SLC25A29. PMID 14598172, 18406340, 6361812, 8132483, 1735445, 1988962, 2351134, 2355017, 7892212. MetaNetX MNXR105420.
- CoA + malonyl-carnitin <-> L-carnitine + malonyl-CoA in the endoplasmic reticulum. MAR02785 (EC 2.3.1.7), encoded by CRAT. PMID 1735445, 1988962, 2355017, 6361812, 7892212. KEGG R01923; MetaNetX MNXR105343, MNXR107232.
- dodecanoylcarnitine [endoplasmic reticulum] + L-carnitine [cytosol] <-> dodecanoylcarnitine [cytosol] + L-carnitine [endoplasmic reticulum]. MAR02787, encoded by SLC22A5.
- CoA + dodecanoylcarnitine <-> lauroyl-CoA + L-carnitine in the endoplasmic reticulum. MAR02788 (EC 2.3.1.7), encoded by CRAT.
- L-carnitine [cytosol] + tridecanoylcarnitine [endoplasmic reticulum] <-> L-carnitine [endoplasmic reticulum] + tridecanoylcarnitine [cytosol]. MAR02789, encoded by SLC22A5.
- CoA + tridecanoylcarnitine <-> L-carnitine + tridecanoyl-CoA in the endoplasmic reticulum. MAR02790 (EC 2.3.1.7), encoded by CRAT.
- L-carnitine [cytosol] + tetradecanoylcarnitine [endoplasmic reticulum] <-> L-carnitine [endoplasmic reticulum] + tetradecanoylcarnitine [cytosol]. MAR02791, encoded by SLC22A5.
- CoA + tetradecanoylcarnitine <-> L-carnitine + myristoyl-CoA in the endoplasmic reticulum. MAR02792 (EC 2.3.1.7), encoded by CRAT.
- L-carnitine [cytosol] + tetradecenoylcarnitine(5) [endoplasmic reticulum] <-> L-carnitine [endoplasmic reticulum] + tetradecenoylcarnitine(5) [cytosol]. MAR02793, encoded by SLC22A5.
- (9E)-tetradecenoyl-CoA + L-carnitine <-> CoA + tetradecenoylcarnitine(5) in the endoplasmic reticulum. MAR02794 (EC 2.3.1.7), encoded by CRAT.
- L-carnitine [cytosol] + tetradecenoylcarnitine(7) [endoplasmic reticulum] <-> L-carnitine [endoplasmic reticulum] + tetradecenoylcarnitine(7) [cytosol]. MAR02795, encoded by SLC22A5.
- (7Z)-tetradecenoyl-CoA + L-carnitine <-> CoA + tetradecenoylcarnitine(7) in the endoplasmic reticulum. MAR02796 (EC 2.3.1.7), encoded by CRAT.
- L-carnitine [cytosol] + tetradecenoylcarnitine(9) [endoplasmic reticulum] <-> L-carnitine [endoplasmic reticulum] + tetradecenoylcarnitine(9) [cytosol]. MAR02797, encoded by SLC22A5.
- 5-tetradecenoyl-CoA + L-carnitine <-> CoA + tetradecenoylcarnitine(9) in the endoplasmic reticulum. MAR02798 (EC 2.3.1.7), encoded by CRAT.
- L-carnitine [cytosol] + pentadecanoylcarnitine [endoplasmic reticulum] <-> L-carnitine [endoplasmic reticulum] + pentadecanoylcarnitine [cytosol]. MAR02799, encoded by SLC22A5.
- CoA + pentadecanoylcarnitine <-> L-carnitine + pentadecanoyl-CoA in the endoplasmic reticulum. MAR02800 (EC 2.3.1.7), encoded by CRAT.
- L-carnitine [cytosol] + L-palmitoylcarnitine [endoplasmic reticulum] <-> L-carnitine [endoplasmic reticulum] + L-palmitoylcarnitine [cytosol]. MAR02801, encoded by SLC22A5. PMID 14598172, 18406340, 6361812, 8132483, 1735445, 1988962, 2351134, 2355017, 7892212, 9399886. MetaNetX MNXR105417.
- CoA + L-palmitoylcarnitine <-> L-carnitine + palmitoyl-CoA in the endoplasmic reticulum. MAR02803 (EC 2.3.1.7), encoded by CRAT. PMID 1735445, 1988962, 2355017, 6361812, 7892212, 7711730. KEGG R01923; MetaNetX MNXR107232, MNXR96384.
- hexadecenoylcarnitine(9) [endoplasmic reticulum] + L-carnitine [cytosol] <-> hexadecenoylcarnitine(9) [cytosol] + L-carnitine [endoplasmic reticulum]. MAR02805, encoded by SLC22A5.
- 7-hexadecenoyl-CoA + L-carnitine <-> CoA + hexadecenoylcarnitine(9) in the endoplasmic reticulum. MAR02806 (EC 2.3.1.7), encoded by CRAT.
- L-carnitine [cytosol] + palmitoleoyl-carnitine [endoplasmic reticulum] <-> L-carnitine [endoplasmic reticulum] + palmitoleoyl-carnitine [cytosol]. MAR02807, encoded by SLC22A5. PMID 14598172, 18406340, 6361812, 8132483, 1735445, 1988962, 2351134, 2355017, 7892212. MetaNetX MNXR105418.
- CoA + palmitoleoyl-carnitine <-> L-carnitine + palmitoleoyl-CoA in the endoplasmic reticulum. MAR02809 (EC 2.3.1.7), encoded by CRAT. PMID 1735445, 1988962, 2355017, 6361812, 7892212. KEGG R01923; MetaNetX MNXR107232, MNXR96387.
- heptadecanoylcarnitine [endoplasmic reticulum] + L-carnitine [cytosol] <-> heptadecanoylcarnitine [cytosol] + L-carnitine [endoplasmic reticulum]. MAR02811, encoded by SLC22A5.
- CoA + heptadecanoylcarnitine <-> heptadecanoyl-CoA + L-carnitine in the endoplasmic reticulum. MAR02812 (EC 2.3.1.7), encoded by CRAT.
- heptadecenoylcarnitine(7) [endoplasmic reticulum] + L-carnitine [cytosol] <-> heptadecenoylcarnitine(7) [cytosol] + L-carnitine [endoplasmic reticulum]. MAR02813, encoded by SLC22A5.
- (10Z)-heptadecenoyl-CoA + L-carnitine <-> CoA + heptadecenoylcarnitine(7) in the endoplasmic reticulum. MAR02814 (EC 2.3.1.7), encoded by CRAT.
- heptadecenoylcarnitine(8) [endoplasmic reticulum] + L-carnitine [cytosol] <-> heptadecenoylcarnitine(8) [cytosol] + L-carnitine [endoplasmic reticulum]. MAR02815, encoded by SLC22A5.
- 9-heptadecenoyl-CoA + L-carnitine <-> CoA + heptadecenoylcarnitine(8) in the endoplasmic reticulum. MAR02816 (EC 2.3.1.7), encoded by CRAT.
- L-carnitine [cytosol] + stearoylcarnitine [endoplasmic reticulum] <-> L-carnitine [endoplasmic reticulum] + stearoylcarnitine [cytosol]. MAR02817, encoded by SLC22A5.
- CoA + stearoylcarnitine <-> L-carnitine + stearoyl-CoA in the endoplasmic reticulum. MAR02819 (EC 2.3.1.7), encoded by CRAT.
- L-carnitine [cytosol] + octadecenoylcarnitine(5) [endoplasmic reticulum] <-> L-carnitine [endoplasmic reticulum] + octadecenoylcarnitine(5) [cytosol]. MAR02821, encoded by SLC22A5.
- (13Z)-octadecenoyl-CoA + L-carnitine <-> CoA + octadecenoylcarnitine(5) in the endoplasmic reticulum. MAR02822 (EC 2.3.1.7), encoded by CRAT.
- L-carnitine [cytosol] + octadecenoylcarnitine(7) [endoplasmic reticulum] <-> L-carnitine [endoplasmic reticulum] + octadecenoylcarnitine(7) [cytosol]. MAR02823, encoded by SLC22A5.
- CoA + octadecenoylcarnitine(7) <-> cis-vaccenoyl-CoA + L-carnitine in the endoplasmic reticulum. MAR02824 (EC 2.3.1.7), encoded by CRAT.
- L-carnitine [endoplasmic reticulum] + L-oleoylcarnitine [cytosol] -> L-carnitine [cytosol] + L-oleoylcarnitine [endoplasmic reticulum]. MAR02825, encoded by SLC22A5. PMID 14598172, 18406340, 6361812, 8132483, 1735445, 1988962, 2351134, 2355017, 7892212.
- L-carnitine [cytosol] + octadecenoylcarnitine(11) [endoplasmic reticulum] <-> L-carnitine [endoplasmic reticulum] + octadecenoylcarnitine(11) [cytosol]. MAR02831, encoded by SLC22A5.
- CoA + L-oleoylcarnitine <-> L-carnitine + oleoyl-CoA in the endoplasmic reticulum. MAR02827 (EC 2.3.1.7), encoded by CRAT. PMID 1735445, 1988962, 2355017, 6361812, 7892212.
- (9E)-octadecenoylcarnitine [cytosol] + L-carnitine [endoplasmic reticulum] -> (9E)-octadecenoylcarnitine [endoplasmic reticulum] + L-carnitine [cytosol]. MAR02829, encoded by SLC22A5.
- (9E)-octadecenoylcarnitine + CoA -> (9E)-octadecenoyl-CoA + L-carnitine in the endoplasmic reticulum. MAR02830 (EC 2.3.1.7), encoded by CRAT.
- (7Z)-octadecenoyl-CoA + L-carnitine <-> CoA + octadecenoylcarnitine(11) in the endoplasmic reticulum. MAR02832 (EC 2.3.1.7), encoded by CRAT.
- (6Z,9Z)-octadecadienoylcarnitine [cytosol] + L-carnitine [endoplasmic reticulum] -> (6Z,9Z)-octadecadienoylcarnitine [endoplasmic reticulum] + L-carnitine [cytosol]. MAR02833, encoded by SLC22A5.
- (6Z,9Z)-octadecadienoylcarnitine + CoA -> (6Z,9Z)-octadecadienoyl-CoA + L-carnitine in the endoplasmic reticulum. MAR02834 (EC 2.3.1.7), encoded by CRAT.
- L-carnitine [cytosol] + nonadecanoylcarnitine [endoplasmic reticulum] <-> L-carnitine [endoplasmic reticulum] + nonadecanoylcarnitine [cytosol]. MAR02835, encoded by SLC22A5.
- CoA + nonadecanoylcarnitine <-> L-carnitine + nonadecanoyl-CoA in the endoplasmic reticulum. MAR02836 (EC 2.3.1.7), encoded by CRAT.
- eicosanoylcarnitine [endoplasmic reticulum] + L-carnitine [cytosol] <-> eicosanoylcarnitine [cytosol] + L-carnitine [endoplasmic reticulum]. MAR02837, encoded by SLC22A5.
- CoA + eicosanoylcarnitine <-> eicosanoyl-CoA + L-carnitine in the endoplasmic reticulum. MAR02838 (EC 2.3.1.7), encoded by CRAT.
- eicosenoylcarnitine(9) [endoplasmic reticulum] + L-carnitine [cytosol] <-> eicosenoylcarnitine(9) [cytosol] + L-carnitine [endoplasmic reticulum]. MAR02839, encoded by SLC22A5.
- (11Z)-eicosenoyl-CoA + L-carnitine <-> CoA + eicosenoylcarnitine(9) in the endoplasmic reticulum. MAR02840 (EC 2.3.1.7), encoded by CRAT.
- eicosenoylcarnitine(11) [endoplasmic reticulum] + L-carnitine [cytosol] <-> eicosenoylcarnitine(11) [cytosol] + L-carnitine [endoplasmic reticulum]. MAR02841, encoded by SLC22A5.
- 9-eicosenoyl-CoA + L-carnitine <-> CoA + eicosenoylcarnitine(11) in the endoplasmic reticulum. MAR02842 (EC 2.3.1.7), encoded by CRAT.
- eicosenoylcarnitine(7) [endoplasmic reticulum] + L-carnitine [cytosol] <-> eicosenoylcarnitine(7) [cytosol] + L-carnitine [endoplasmic reticulum]. MAR02843, encoded by SLC22A5.
- (13Z)-eicosenoyl-CoA + L-carnitine <-> CoA + eicosenoylcarnitine(7) in the endoplasmic reticulum. MAR02844 (EC 2.3.1.7), encoded by CRAT.
- (8Z,11Z)-eicosadienoylcarnitine [cytosol] + L-carnitine [endoplasmic reticulum] <-> (8Z,11Z)-eicosadienoylcarnitine [endoplasmic reticulum] + L-carnitine [cytosol]. MAR02845, encoded by SLC22A5.
- (8Z,11Z)-eicosadienoyl-CoA + L-carnitine <-> (8Z,11Z)-eicosadienoylcarnitine + CoA in the endoplasmic reticulum. MAR02846 (EC 2.3.1.7), encoded by CRAT.
- (5Z,8Z,11Z)-eicosatrienoylcarnitine [cytosol] + L-carnitine [endoplasmic reticulum] <-> (5Z,8Z,11Z)-eicosatrienoylcarnitine [endoplasmic reticulum] + L-carnitine [cytosol]. MAR02847, encoded by SLC22A5.
- (5Z,8Z,11Z)-eicosatrienoyl-CoA + L-carnitine <-> (5Z,8Z,11Z)-eicosatrienoylcarnitine + CoA in the endoplasmic reticulum. MAR02848 (EC 2.3.1.7), encoded by CRAT.
- heneicosanoylcarnitine [endoplasmic reticulum] + L-carnitine [cytosol] <-> heneicosanoylcarnitine [cytosol] + L-carnitine [endoplasmic reticulum]. MAR02849, encoded by SLC22A5.
- CoA + heneicosanoylcarnitine <-> heneicosanoyl-CoA + L-carnitine in the endoplasmic reticulum. MAR02850 (EC 2.3.1.7), encoded by CRAT.
- docosanoylcarnitine [endoplasmic reticulum] + L-carnitine [cytosol] <-> docosanoylcarnitine [cytosol] + L-carnitine [endoplasmic reticulum]. MAR02851, encoded by SLC22A5.
- CoA + docosanoylcarnitine <-> docosanoyl-CoA + L-carnitine in the endoplasmic reticulum. MAR02852 (EC 2.3.1.7), encoded by CRAT.
- docosenoylcarnitine [endoplasmic reticulum] + L-carnitine [cytosol] <-> docosenoylcarnitine [cytosol] + L-carnitine [endoplasmic reticulum]. MAR02853, encoded by SLC22A5.
- (13Z)-docosenoyl-CoA + L-carnitine <-> CoA + docosenoylcarnitine in the endoplasmic reticulum. MAR02854 (EC 2.3.1.7), encoded by CRAT.
- docosenoylcarnitine(11) [endoplasmic reticulum] + L-carnitine [cytosol] <-> docosenoylcarnitine(11) [cytosol] + L-carnitine [endoplasmic reticulum]. MAR02855, encoded by SLC22A5.
- (11Z)-docosenoyl-CoA + L-carnitine <-> CoA + docosenoylcarnitine(11) in the endoplasmic reticulum. MAR02856 (EC 2.3.1.7), encoded by CRAT.
- L-carnitine [cytosol] + octadecatrienoylcarnitine [endoplasmic reticulum] <-> L-carnitine [endoplasmic reticulum] + octadecatrienoylcarnitine [cytosol]. MAR02857, encoded by SLC22A5.
- CoA + octadecatrienoylcarnitine <-> L-carnitine + linolenoyl-CoA in the endoplasmic reticulum. MAR02859 (EC 2.3.1.7), encoded by CRAT.
- (6Z,9Z,12Z,15Z)-octadecatetraenoylcarnitine [cytosol] + L-carnitine [endoplasmic reticulum] <-> (6Z,9Z,12Z,15Z)-octadecatetraenoylcarnitine [endoplasmic reticulum] + L-carnitine [cytosol]. MAR02861, encoded by SLC22A5.
- (6Z,9Z,12Z,15Z)-octadecatetraenoyl-CoA + L-carnitine <-> (6Z,9Z,12Z,15Z)-octadecatetraenoylcarnitine + CoA in the endoplasmic reticulum. MAR02862 (EC 2.3.1.7), encoded by CRAT.
- (8Z,11Z,14Z,17Z)-eicosatetraenoylcarnitine [cytosol] + L-carnitine [endoplasmic reticulum] <-> (8Z,11Z,14Z,17Z)-eicosatetraenoylcarnitine [endoplasmic reticulum] + L-carnitine [cytosol]. MAR02863, encoded by SLC22A5.
- (8Z,11Z,14Z,17Z)-eicosatetraenoyl-CoA + L-carnitine <-> (8Z,11Z,14Z,17Z)-eicosatetraenoylcarnitine + CoA in the endoplasmic reticulum. MAR02864 (EC 2.3.1.7), encoded by CRAT.
- (5Z,8Z,11Z,14Z,17Z)-eicosapentaenoylcarnitine [cytosol] + L-carnitine [endoplasmic reticulum] <-> (5Z,8Z,11Z,14Z,17Z)-eicosapentaenoylcarnitine [endoplasmic reticulum] + L-carnitine [cytosol]. MAR02865, encoded by SLC22A5.
- (5Z,8Z,11Z,14Z,17Z)-eicosapentaenoyl-CoA + L-carnitine <-> (5Z,8Z,11Z,14Z,17Z)-eicosapentaenoylcarnitine + CoA in the endoplasmic reticulum. MAR02866 (EC 2.3.1.7), encoded by CRAT.
- (7Z,10Z,13Z,16Z,19Z)-docosapentaenoylcarnitine [cytosol] + L-carnitine [endoplasmic reticulum] <-> (7Z,10Z,13Z,16Z,19Z)-docosapentaenoylcarnitine [endoplasmic reticulum] + L-carnitine [cytosol]. MAR02867, encoded by SLC22A5.
- (7Z,10Z,13Z,16Z,19Z)-docosapentaenoyl-CoA + L-carnitine <-> (7Z,10Z,13Z,16Z,19Z)-docosapentaenoylcarnitine + CoA in the endoplasmic reticulum. MAR02868 (EC 2.3.1.7), encoded by CRAT.
- docosahexaenoylcarnitine [endoplasmic reticulum] + L-carnitine [cytosol] <-> docosahexaenoylcarnitine [cytosol] + L-carnitine [endoplasmic reticulum]. MAR02869, encoded by SLC22A5.
- (4Z,7Z,10Z,13Z,16Z,19Z)-docosahexaenoyl-CoA + L-carnitine <-> CoA + docosahexaenoylcarnitine in the endoplasmic reticulum. MAR02870 (EC 2.3.1.7), encoded by CRAT.
- (11Z,14Z,17Z)-eicosatrienoylcarnitine [cytosol] + L-carnitine [endoplasmic reticulum] <-> (11Z,14Z,17Z)-eicosatrienoylcarnitine [endoplasmic reticulum] + L-carnitine [cytosol]. MAR02871, encoded by SLC22A5.
- (11Z,14Z,17Z)-eicosatrienoyl-CoA + L-carnitine <-> (11Z,14Z,17Z)-eicosatrienoylcarnitine + CoA in the endoplasmic reticulum. MAR02872 (EC 2.3.1.7), encoded by CRAT.
- 13,16,19-docosatrienoylcarnitine [cytosol] + L-carnitine [endoplasmic reticulum] <-> 13,16,19-docosatrienoylcarnitine [endoplasmic reticulum] + L-carnitine [cytosol]. MAR02873, encoded by SLC22A5.
- 13,16,19-docosatrienoyl-CoA + L-carnitine <-> 13,16,19-docosatrienoylcarnitine + CoA in the endoplasmic reticulum. MAR02874 (EC 2.3.1.7), encoded by CRAT.
- 10,13,16,19-docosatetraenoylcarnitine [cytosol] + L-carnitine [endoplasmic reticulum] <-> 10,13,16,19-docosatetraenoylcarnitine [endoplasmic reticulum] + L-carnitine [cytosol]. MAR02875, encoded by SLC22A5.
- 10,13,16,19-docosatetraenoyl-CoA + L-carnitine <-> 10,13,16,19-docosatetraenoylcarnitine + CoA in the endoplasmic reticulum. MAR02876 (EC 2.3.1.7), encoded by CRAT.
- 12,15,18,21-tetracosatetraenoylcarnitine [cytosol] + L-carnitine [endoplasmic reticulum] <-> 12,15,18,21-tetracosatetraenoylcarnitine [endoplasmic reticulum] + L-carnitine [cytosol]. MAR02878, encoded by SLC22A5.
- 12,15,18,21-tetracosatetraenoyl-CoA + L-carnitine <-> 12,15,18,21-tetracosatetraenoylcarnitine + CoA in the endoplasmic reticulum. MAR02879 (EC 2.3.1.7), encoded by CRAT.
- L-carnitine [cytosol] + linoleic-carnitine [endoplasmic reticulum] <-> L-carnitine [endoplasmic reticulum] + linoleic-carnitine [cytosol]. MAR02880, encoded by SLC22A5. MetaNetX MNXR105419.
- CoA + linoleic-carnitine <-> L-carnitine + linoleoyl-CoA in the endoplasmic reticulum. MAR02882 (EC 2.3.1.7), encoded by CRAT. KEGG R01923; MetaNetX MNXR101105, MNXR107232.
- gamma-linolenoylcarnitine [endoplasmic reticulum] + L-carnitine [cytosol] <-> gamma-linolenoylcarnitine [cytosol] + L-carnitine [endoplasmic reticulum]. MAR02884, encoded by SLC22A5.
- CoA + gamma-linolenoylcarnitine <-> gamma-linolenoyl-CoA + L-carnitine in the endoplasmic reticulum. MAR02886 (EC 2.3.1.7), encoded by CRAT.
- eicosatrienoylcarnitine [endoplasmic reticulum] + L-carnitine [cytosol] <-> eicosatrienoylcarnitine [cytosol] + L-carnitine [endoplasmic reticulum]. MAR02888, encoded by SLC22A5.
- CoA + eicosatrienoylcarnitine <-> dihomo-gamma-linolenoyl-CoA + L-carnitine in the endoplasmic reticulum. MAR02890 (EC 2.3.1.7), encoded by CRAT.
- arachidonyl-carnitine [endoplasmic reticulum] + L-carnitine [cytosol] <-> arachidonyl-carnitine [cytosol] + L-carnitine [endoplasmic reticulum]. MAR02892, encoded by SLC22A5. MetaNetX MNXR105421.
- arachidonyl-carnitine + CoA <-> arachidonyl-CoA + L-carnitine in the endoplasmic reticulum. MAR02894 (EC 2.3.1.7), encoded by CRAT. KEGG R01923; MetaNetX MNXR107232, MNXR96400.
- L-carnitine [cytosol] + ocosatetraenoylcarnitine [endoplasmic reticulum] <-> L-carnitine [endoplasmic reticulum] + ocosatetraenoylcarnitine [cytosol]. MAR02896, encoded by SLC22A5.
- (7Z,10Z,13Z,16Z)-docosatetraenoyl-CoA + L-carnitine <-> CoA + ocosatetraenoylcarnitine in the endoplasmic reticulum. MAR02897 (EC 2.3.1.7), encoded by CRAT.
- (4Z,7Z,10Z,13Z,16Z)-docosapentaenoylcarnitine [cytosol] + L-carnitine [endoplasmic reticulum] <-> (4Z,7Z,10Z,13Z,16Z)-docosapentaenoylcarnitine [endoplasmic reticulum] + L-carnitine [cytosol]. MAR02898, encoded by SLC22A5.
- (4Z,7Z,10Z,13Z,16Z)-docosapentaenoyl-CoA + L-carnitine <-> (4Z,7Z,10Z,13Z,16Z)-docosapentaenoylcarnitine + CoA in the endoplasmic reticulum. MAR02899 (EC 2.3.1.7), encoded by CRAT.
- eicosadienoylcarnitine [endoplasmic reticulum] + L-carnitine [cytosol] <-> eicosadienoylcarnitine [cytosol] + L-carnitine [endoplasmic reticulum]. MAR02900, encoded by SLC22A5.
- (11Z,14Z)-eicosadienoyl-CoA + L-carnitine <-> CoA + eicosadienoylcarnitine in the endoplasmic reticulum. MAR02901 (EC 2.3.1.7), encoded by CRAT.
- (13Z,16Z)-docosadienoylcarnitine [cytosol] + L-carnitine [endoplasmic reticulum] <-> (13Z,16Z)-docosadienoylcarnitine [endoplasmic reticulum] + L-carnitine [cytosol]. MAR02902, encoded by SLC22A5.
- (13Z,16Z)-docosadienoyl-CoA + L-carnitine <-> (13Z,16Z)-docosadienoylcarnitine + CoA + H+ in the endoplasmic reticulum. MAR02903 (EC 2.3.1.7), encoded by CRAT.
- 10,13,16-docosatrienoylcarnitine [cytosol] + L-carnitine [endoplasmic reticulum] <-> 10,13,16-docosatrienoylcarnitine [endoplasmic reticulum] + L-carnitine [cytosol]. MAR02904, encoded by SLC22A5.
- 10,13,16-docosatrienoyl-CoA + L-carnitine <-> 10,13,16-docosatrienoylcarnitine + CoA in the endoplasmic reticulum. MAR02905 (EC 2.3.1.7), encoded by CRAT.
- CoA + tricosanoylcarnitine <-> L-carnitine + tricosanoyl-CoA in the cytosol. MAR02906 (EC 2.3.1.21), encoded by CPT1A or CPT1C or CPT1B.
- L-carnitine [cytosol] + tricosanoylcarnitine [endoplasmic reticulum] <-> L-carnitine [endoplasmic reticulum] + tricosanoylcarnitine [cytosol]. MAR02907, encoded by SLC22A5.
- CoA + tricosanoylcarnitine <-> L-carnitine + tricosanoyl-CoA in the endoplasmic reticulum. MAR02908 (EC 2.3.1.7), encoded by CRAT.
- L-carnitine [cytosol] + tetracosanoylcarnitine [endoplasmic reticulum] <-> L-carnitine [endoplasmic reticulum] + tetracosanoylcarnitine [cytosol]. MAR02910, encoded by SLC22A5.
- CoA + tetracosanoylcarnitine <-> L-carnitine + tetracosanoyl-CoA in the endoplasmic reticulum. MAR02911 (EC 2.3.1.7), encoded by CRAT.
- (15Z)-tetracosenoylcarnitine [cytosol] + L-carnitine [endoplasmic reticulum] <-> (15Z)-tetracosenoylcarnitine [endoplasmic reticulum] + L-carnitine [cytosol]. MAR02913, encoded by SLC22A5.
- (15Z)-tetracosenoyl-CoA + L-carnitine <-> (15Z)-tetracosenoylcarnitine + CoA in the endoplasmic reticulum. MAR02914 (EC 2.3.1.7), encoded by CRAT.
- CoA + tetracosanoylcarnitine <-> L-carnitine + tetracosanoyl-CoA in the cytosol. MAR02909 (EC 2.3.1.21), encoded by CPT1A or CPT1C or CPT1B.
- (15Z)-tetracosenoyl-CoA + L-carnitine <-> (15Z)-tetracosenoylcarnitine + CoA in the cytosol. MAR02912 (EC 2.3.1.21), encoded by CPT1A or CPT1C or CPT1B.
- CoA + hexacosanoylcarnitine <-> hexacosanoyl-CoA + L-carnitine in the cytosol. MAR02915 (EC 2.3.1.21), encoded by CPT1A or CPT1C or CPT1B.
- hexacosanoylcarnitine [endoplasmic reticulum] + L-carnitine [cytosol] <-> hexacosanoylcarnitine [cytosol] + L-carnitine [endoplasmic reticulum]. MAR02916, encoded by SLC22A5.
- CoA + hexacosanoylcarnitine <-> hexacosanoyl-CoA + L-carnitine in the endoplasmic reticulum. MAR02917 (EC 2.3.1.7), encoded by CRAT.
- hexacosenoylcarnitine [endoplasmic reticulum] + L-carnitine [cytosol] <-> hexacosenoylcarnitine [cytosol] + L-carnitine [endoplasmic reticulum]. MAR02919, encoded by SLC22A5.
- CoA + hexacosenoylcarnitine <-> hexacosenoyl-CoA + L-carnitine in the cytosol. MAR02918 (EC 2.3.1.21), encoded by CPT1A or CPT1C or CPT1B.
- (9Z,12Z,15Z,18Z,21Z)-tetracosapentaenoyl-CoA + L-carnitine -> (9Z,12Z,15Z,18Z,21Z)-tetracosapentaenoylcarnitine + CoA in the cytosol. MAR02921 (EC 2.3.1.21), encoded by CPT1A or CPT1C or CPT1B. Closed in the default model.
- (9Z,12Z,15Z,18Z,21Z)-tetracosapentaenoylcarnitine [cytosol] + L-carnitine [endoplasmic reticulum] <-> (9Z,12Z,15Z,18Z,21Z)-tetracosapentaenoylcarnitine [endoplasmic reticulum] + L-carnitine [cytosol]. MAR02922, encoded by SLC22A5.
- (9Z,12Z,15Z,18Z,21Z)-tetracosapentaenoyl-CoA + L-carnitine <-> (9Z,12Z,15Z,18Z,21Z)-tetracosapentaenoylcarnitine + CoA in the endoplasmic reticulum. MAR02923 (EC 2.3.1.7), encoded by CRAT.
- (9Z,12Z,15Z,18Z)-tetracosatetraenoyl-CoA + L-carnitine -> (9Z,12Z,15Z,18Z)-tetracosatetraenoylcarnitine + CoA in the cytosol. MAR02924 (EC 2.3.1.21), encoded by CPT1A or CPT1C or CPT1B. Closed in the default model.
- (9Z,12Z,15Z,18Z)-tetracosatetraenoylcarnitine [cytosol] + L-carnitine [endoplasmic reticulum] <-> (9Z,12Z,15Z,18Z)-tetracosatetraenoylcarnitine [endoplasmic reticulum] + L-carnitine [cytosol]. MAR02925, encoded by SLC22A5.
- (9Z,12Z,15Z,18Z)-tetracosatetraenoyl-CoA + L-carnitine <-> (9Z,12Z,15Z,18Z)-tetracosatetraenoylcarnitine + CoA in the endoplasmic reticulum. MAR02926 (EC 2.3.1.7), encoded by CRAT.
- (6Z,9Z,12Z,15Z,18Z)-tetracosapentaenoyl-CoA + L-carnitine -> (6Z,9Z,12Z,15Z,18Z)-tetracosapentaenoylcarnitine + CoA in the cytosol. MAR02927 (EC 2.3.1.21), encoded by CPT1A or CPT1C or CPT1B. Closed in the default model.
- (6Z,9Z,12Z,15Z,18Z)-tetracosapentaenoylcarnitine [cytosol] + L-carnitine [endoplasmic reticulum] <-> (6Z,9Z,12Z,15Z,18Z)-tetracosapentaenoylcarnitine [endoplasmic reticulum] + L-carnitine [cytosol]. MAR02928, encoded by SLC22A5.
- (6Z,9Z,12Z,15Z,18Z)-tetracosapentaenoyl-CoA + L-carnitine <-> (6Z,9Z,12Z,15Z,18Z)-tetracosapentaenoylcarnitine + CoA in the endoplasmic reticulum. MAR02929 (EC 2.3.1.7), encoded by CRAT.
- (6Z,9Z,12Z,15Z,18Z,21Z)-tetracosahexaenoyl-CoA + L-carnitine <-> (6Z,9Z,12Z,15Z,18Z,21Z)-tetracosahexaenoylcarnitine + CoA in the cytosol. MAR02930 (EC 2.3.1.21), encoded by CPT1A or CPT1C or CPT1B.
- (6Z,9Z,12Z,15Z,18Z,21Z)-tetracosahexaenoylcarnitine [cytosol] + L-carnitine [endoplasmic reticulum] <-> (6Z,9Z,12Z,15Z,18Z,21Z)-tetracosahexaenoylcarnitine [endoplasmic reticulum] + L-carnitine [cytosol]. MAR02931, encoded by SLC22A5.
- (6Z,9Z,12Z,15Z,18Z,21Z)-tetracosahexaenoyl-CoA + L-carnitine <-> (6Z,9Z,12Z,15Z,18Z,21Z)-tetracosahexaenoylcarnitine + CoA in the endoplasmic reticulum. MAR02932 (EC 2.3.1.7), encoded by CRAT.
- CoA + hexacosenoylcarnitine <-> hexacosenoyl-CoA + L-carnitine in the endoplasmic reticulum. MAR02920 (EC 2.3.1.7), encoded by CRAT.

Genes: SLC22A5, CRAT, SLC25A20, SLC25A29, CPT1A, CPT1C, CPT1B